Others in Bacillus cereus VD133
Subsystem of AGORA2 Bacillus cereus VD133, a genome-scale metabolic model of Bacillus cereus VD133, version 2.01. It holds 3 reactions and 5 genes.

- Nicotinamide adenine dinucleotide phosphate + Protein dithiol <=> proton + Nicotinamide adenine dinucleotide phosphate - reduced + Protein disulfide in the cytosol. NADPH protein-disulfide oxidoreductase, encoded by IIU_RS14285.
- ATP + Dephospho-CoA + proton <=> Adenine + 2-(5-triphosphoribosyl)-3-dephospho-CoA in the cytosol. triphosphoribosyl-dephospho-CoA synthase, encoded by IIU_RS23070 or IIU_RS19900 or WP_000517539.1.
- Water + Peptide-L-methionine + Oxidized thioredoxin <=> Peptide-L-methionine (R)-S-oxide + Reduced thioredoxin in the cytosol. Peptide-methionine thioredoxin-disulfide S-oxidoreductase, encoded by IIU_RS20490.